One subsystem of Gut microbiome atlas model msp_1035, a genome-scale metabolic model of Mobilibacterium timonense (metagenomic species pangenome msp_1035): 12 reactions.
The model file names no subsystems; reactions are grouped by the subsystem or pathway that their identifiers have in BiGG, VMH, KEGG or MetaCyc, so a group may be only a fragment of its pathway.

1. UDPglucose 4-epimerase, EC 5.1.3.2
   UDP-glucose <-> UDP-galactose  (cytosol)

2. UDP-D-galactopyranose furanomutase, EC 5.4.99.9
   UDP-galactose <-> UDP-D-galacto-1,4-furanose  (cytosol)

3. Galactosylglycerol galactohydrolase, EC 3.2.1.22
   H2O + Galactosylglycerol -> Glycerol + Galactose  (cytosol)

4. ATP:D-galactose 1-phosphotransferase, EC 2.7.1.6
   ATP + Galactose -> ADP + D-Galactose 1-phosphate  (cytosol)

5. 1-alpha-D-Galactosyl-myo-inositol galactohydrolase, EC 3.2.1.22
   H2O + Galactinol -> Galactose + L-Inositol  (cytosol)

6. Epimelibiose galactohydrolase, EC 3.2.1.22
   H2O + Epimelibiose -> Galactose + D-Mannose  (cytosol)

7. Melibiitol galactohydrolase, EC 3.2.1.22
   H2O + Melibiitol -> Galactose + Sorbitol  (cytosol)

8. a-galactosidase (stachyose), EC 3.2.1.22
   H2O + Stachyose -> Galactose + Melitose  (cytosol)

9. Raffinose galactohydrolase, EC 3.2.1.22
   H2O + Melitose -> Sucrose + Galactose  (cytosol)

10. alpha-D-Glucoside glucohydrolase, EC 3.2.1.20, 3.2.1.26, 3.2.1.48
   H2O + Sucrose -> D-Glucose + D-Fructose  (cytosol)

11. rxn03838, EC 3.2.1.22
   H2O + Manninotriose -> Galactose + Melibiose  (cytosol)

12. alpha-D-Glucoside glucohydrolase, EC 3.2.1.20, 3.2.1.22
   H2O + Melibiose -> D-Glucose + Galactose  (cytosol)

Subsystem: Galactose metabolism